NAD metabolism in Bifidobacterium adolescentis ATCC 15703
Subsystem of AGORA 1.03 Bifidobacterium adolescentis ATCC 15703, a genome-scale metabolic model of Bifidobacterium adolescentis ATCC 15703. It holds 9 reactions and 7 genes.

1. NAD Kinase, EC 2.7.1.23
   ATP + Nicotinamide adenine dinucleotide → ADP + proton + Nicotinamide adenine dinucleotide phosphate  (cytosol)
   Genes: 367928.17.peg.982

2. NAD kinase (dTTP), EC 2.7.1.23
   dTTP + Nicotinamide adenine dinucleotide → dTDP + proton + Nicotinamide adenine dinucleotide phosphate  (cytosol)
   Genes: 367928.17.peg.982

3. NAD(P) transhydrogenase (B-specific)
   Nicotinamide adenine dinucleotide + Nicotinamide adenine dinucleotide phosphate - reduced ⇌ Nicotinamide adenine dinucleotide - reduced + Nicotinamide adenine dinucleotide phosphate  (cytosol)
   Genes: (367928.17.peg.777 or 367928.17.peg.778) or 367928.17.peg.779

4. NAD(P) transhydrogenase, EC 1.6.1.1
   2 proton [extracellular space] + Nicotinamide adenine dinucleotide - reduced [cytosol] + Nicotinamide adenine dinucleotide phosphate [cytosol] → 2 proton [cytosol] + Nicotinamide adenine dinucleotide [cytosol] + Nicotinamide adenine dinucleotide phosphate - reduced [cytosol]
   Genes: 367928.17.peg.779 and (367928.17.peg.777 or 367928.17.peg.778)

5. NAD synthase (nh3), EC 6.3.1.5, 6.3.5.1
   ATP + Deamino-NAD+ + Ammonium → AMP + proton + Nicotinamide adenine dinucleotide + Diphosphate  (cytosol)
   Genes: 367928.17.peg.1078

6. NAD Synthase (Glutamine-Hydrolysing), EC 6.3.5.1
   ATP + Deamino-NAD+ + L-glutamine + Water → AMP + L-glutamate(1-) + proton + Nicotinamide adenine dinucleotide + Diphosphate  (cytosol)
   Genes: 367928.17.peg.1078

7. NAPRTase, EC 2.4.2.11
   proton + Nicotinate + 5-Phospho-alpha-D-ribose 1-diphosphate → Nicotinate D-ribonucleotide + Diphosphate  (cytosol)
   Genes: 367928.17.peg.249

8. Nicotinate-Nucleotide Adenylyltransferase, EC 2.7.7.1, 2.7.7.18
   ATP + proton + Nicotinate D-ribonucleotide → Deamino-NAD+ + Diphosphate  (cytosol)
   Genes: 367928.17.peg.972

9. Nicotinate-nucleotide dimethylbenzimidazole phosphoribosyltransferase, EC 2.4.2.21
   5,6-Dimethylbenzimidazole + Nicotinate D-ribonucleotide → N1-(5-Phospho-alpha-D-ribosyl)-5,6-dimethylbenzimidazole + proton + Nicotinate  (cytosol)